SRR9220223.asm1 (Gibbons-Lab/2021_microbiome_course_data): Aromatic Compound degradation
Organism: an organism or community that the file does not name
8 reactions and 7 genes.
The model file names no subsystems; reactions are grouped by the subsystem or pathway that their identifiers have in BiGG, VMH, KEGG or MetaCyc, so a group may be only a fragment of its pathway.

reaction | equation | compartment | EC | gene rule | PMID
BZALDH: Benzyl alcohol dehydrogenase | Benzyl alcohol + NAD+ ⇌ Benzaldehyde + H+ + NADH | cytosol | 1.1.1.1, 1.1.1.21, 1.1.1.90 | k141_166_32 | -
BZDH: Benzaldehyde dehydrogenase | Benzaldehyde + H2O + NAD+ ⇌ Benzoate + 2 H+ + NADH | cytosol | 1.2.1.28, 1.2.1.29 | k141_66_4 | -
BZSS: Benzylsuccinate synthase | Fumarate + Toluene ⇌ Benzylsuccinate | cytosol | 4.1.99.11 | k141_141_15 and k141_141_16 | -
BZSCT: Benzylsuccinate CoA-transferase | Benzylsuccinate + Succinyl-CoA ⇌ Benzylsuccinyl-CoA + Succinate | cytosol | 2.8.3.15 | k141_168_5 | -
BZSCD: Benzylsuccinyl-CoA dehydrogenase | Benzylsuccinyl-CoA + FAD ⇌ FADH2 + E-Phenylitaconyl-CoA | cytosol | - | - | -
PICH: Phenylitaconyl-CoA hydratase | H2O + E-Phenylitaconyl-CoA ⇌ (Hydroxymethylphenyl)succinyl-CoA | cytosol | 4.2.1.- | k141_325_75 | -
HMPSCD: 2-[hydroxy(phenyl)methyl]-succinyl-CoA dehydrogenase | (Hydroxymethylphenyl)succinyl-CoA + NAD+ ⇌ H+ + NADH + O-Succinylbenzoyl-CoA | cytosol | - | k141_66_120 | -
VNDH_2: 4-hydroxybenzaldehyde dehydrogenase | 4-Hydroxybenzaldehyde + H2O + NAD+ ⇌ 4-Hydroxybenzoate + 2 H+ + NADH | cytosol | 1.2.1.28, 1.2.1.64 | k141_66_4 | -

Genes: k141_166_32, k141_66_4, k141_168_5, k141_141_15, k141_141_16, k141_66_120, k141_325_75